Folate metabolism in Staphylococcus aureus subsp aureus 21266
Subsystem of AGORA2 Staphylococcus aureus subsp aureus 21266, a genome-scale metabolic model of Staphylococcus aureus subsp aureus 21266, version 2.01. It holds 24 reactions and 18 genes.

reaction | equation | compartment | EC | gene rule | PMID
4-amino-4-deoxychorismate synthase | chorismate + L-glutamine => 4-amino-4-deoxychorismate + L-glutamate | cytosol | 2.6.1.85 | 904747.3.2091_22.peg or 904747.3.2092_21.peg | -
4-aminobenzoate synthase | 4-amino-4-deoxychorismate => 4-Aminobenzoate + H+ + Pyruvate | cytosol | 4.1.3.38 | 904747.3.2090.peg | -
dihydropteroate synthase | 2-Amino-4-hydroxy-6-hydroxymethyl-7,8-dihydropteridine + 4-Aminobenzoate => Dihydropteroate + H2O | cytosol | 2.5.1.15 | SA21266_RS05745 | -
dihydrofolate synthase | ATP + Dihydropteroate + L-glutamate => ADP + 7,8-Dihydrofolate + H+ + phosphate | cytosol | 6.3.2.12 | 904747.3.864_11_19.peg | -
dihydrofolate reductase | 7,8-Dihydrofolate + NADP+ <=> Folate + NADPH | cytosol | 1.5.1.3 | SA21266_RS09605 | -
Dihydrofolate Reductase | 7,8-Dihydrofolate + H+ + NADPH <=> NADP+ + 5,6,7,8-Tetrahydrofolate | cytosol | 1.5.1.3 | 904747.3.1124_12.peg | -
TetrahydrofolateL-glutamate gamma-ligase (ADP-forming) | ATP + L-glutamate + 5,6,7,8-Tetrahydrofolate => ADP + H+ + phosphate + Tetrahydrofolyl-[Glu](2) | cytosol | 6.3.2.17 | 904747.3.864_11_19.peg | -
Formate-Tetrahydrofolate Ligase | ATP + Formate + 5,6,7,8-Tetrahydrofolate => 10-Formyltetrahydrofolate + ADP + phosphate | cytosol | 6.3.2.17 | SA21266_RS08650 | -
Folylpolyglutamate Synthetase (10Fthf) | 10-Formyltetrahydrofolate + ATP + 4 L-glutamate => 10-formyltetrahydrofolate-[Glu](5) + ADP + 3 H2O + H+ + phosphate | cytosol | 6.3.2.17 | SA21266_RS08265 and SA21266_RS08265 | -
Methenyltetrahydrofolate Cyclohydrolase | H2O + 5,10-Methenyltetrahydrofolate <=> 10-Formyltetrahydrofolate + H+ | cytosol | 3.5.4.9 | SA21266_RS08650 or (SA21266_RS11525 and SA21266_RS11525) | -
dihydropteroate synthase | 2-Amino-4-hydroxy-6-hydroxymethyl-7,8-dihydropteridine diphosphate + 4-Aminobenzoate => Dihydropteroate + Diphosphate | cytosol | 2.5.1.15 | 904747.3.367.peg | -
alkaline phosphatase (Dihydroneopterin) | 7,8-dihydroneopterin 3-triphosphate(4-) + 3 H2O => Dihydroneopterin + 2 H+ + 3 phosphate | cytosol | 3.1.3.1 | SA21266_RS05675 | -
dihydroneopterin aldolase | Dihydroneopterin => 2-Amino-4-hydroxy-6-hydroxymethyl-7,8-dihydropteridine + glycolaldehyde | cytosol | 4.1.2.25 | 904747.3.366_7.peg | -
2-amino-4-hydroxy-6-hydroxymethyldihydropteridine diphosphokinase | 2-Amino-4-hydroxy-6-hydroxymethyl-7,8-dihydropteridine + ATP => 2-Amino-4-hydroxy-6-hydroxymethyl-7,8-dihydropteridine diphosphate + AMP + H+ | cytosol | 2.7.6.3 | 904747.3.365.peg | -
Meso-diaminopimelate D-dehydrogenase | meso-2,6-Diaminoheptanedioate + H2O + NADP+ <=> H+ + L-2-Amino-6-oxopimelate + NADPH + Ammonium | cytosol | 1.4.1.16 | 904747.3.1151.peg | -
Dihydroneopterin triphosphate pyrophosphatase | 7,8-dihydroneopterin 3-triphosphate(4-) + H2O => Dihydroneopterin monophosphate + H+ + Diphosphate | cytosol | 3.6.1.- | - | -
Dihydroneopterin monophosphate dephosphorylase | Dihydroneopterin monophosphate + H2O => Dihydroneopterin + phosphate | cytosol | 3.6.1.- | - | -
5-Formethyltetrahydrofolate Cyclo-Ligase | 5-formyltetrahydrofolate(2-) + ATP => ADP + 5,10-Methenyltetrahydrofolate + phosphate | cytosol | 6.3.3.2 | SA21266_RS07745 | -
Methylenetetrahydrofolate Dehydrogenase (NADP) | 5,10-Methylenetetrahydrofolate + NADP+ <=> 5,10-Methenyltetrahydrofolate + NADPH | cytosol | 1.5.1.5 | SA21266_RS11525 and SA21266_RS11525 | -
methylenetetrahydrofolate reductase NADPH2 | 5-Methyltetrahydrofolate + NADP+ <=> 2 H+ + 5,10-Methylenetetrahydrofolate + NADPH | cytosol | 1.5.1.20 | SA21266_RS16050 | -
GTP 7, 8-8, 9-Dihydrolase | GTP + H2O => Formamidopyrimidine nucleoside triphosphate | cytosol | 3.5.4.16 | SA21266_RS13805 | -
Formamidopyrimidine Nucleoside Triphosphate 7, 8-8, 9-Dihydrolase | Formamidopyrimidine nucleoside triphosphate + H2O => 2,5-Diaminopyrimidine nucleoside triphosphate + Formate + H+ | cytosol | 3.5.4.16 | SA21266_RS13805 | -
GTP 7, 8-8, 9-Dihydrolase | 2,5-Diaminopyrimidine nucleoside triphosphate => 2,5-Diamino-6-(5-triphosphoryl-3,4-trihydroxy-2-oxopentyl)- amino-4-oxopyrimidine | cytosol | 3.5.4.16 | SA21266_RS13805 | -
2-Amino-4-Hydroxy-6- (Erythro-1, 2, 3-Trihydroxypropyl) Dihydropteridine Triphosphate 7, 8-8, 9-Dihydrolase | 7,8-dihydroneopterin 3-triphosphate(4-) + H2O => 2,5-Diamino-6-(5-triphosphoryl-3,4-trihydroxy-2-oxopentyl)- amino-4-oxopyrimidine | cytosol | 3.5.4.16 | SA21266_RS13805 | -